oleate beta-oxidation (isomerase-dependent, yeast) in an organism or community that the file does not name
Subsystem of B_wexlerae (DriesClose/Validation-PaRMMoSaHN), a genome-scale metabolic model of an organism or community that the file does not name. It holds 5 reactions and 1 gene.

1. acyl-CoA oxidase (octadecanoyl-CoA), peroxisomal, EC 1.3.3.6
   H+ + O2 + strcoa -> H2O2 + (2E)-Octadecenoyl-CoA  (cytosol)
   Genes: KMAKEL_15255

2. acyl-CoA oxidase (hexadecanoyl-CoA), peroxisomal, EC 1.3.3.6
   O2 + Palmitoyl-CoA -> H2O2 + (2E)-Hexadecenoyl-CoA  (cytosol)
   Genes: KMAKEL_15255

3. acyl-CoA oxidase, EC 1.3.3.6
   O2 + Myristoyl-CoA -> H2O2 + (2E)-Tetradecenoyl-CoA  (cytosol)
   Genes: KMAKEL_15255

4. acyl-CoA oxidase (dodecanoyl-CoA), peroxisomal, EC 1.3.3.6
   O2 + Lauroyl-CoA -> H2O2 + (2E)-Dodecenoyl-CoA  (cytosol)
   Genes: KMAKEL_15255

5. acyl-CoA oxidase (decanoyl-CoA), peroxisomal, EC 1.3.3.6
   O2 + Decanoyl-CoA -> H2O2 + (2E)-Decenoyl-CoA  (cytosol)
   Genes: KMAKEL_15255